One subsystem of Achromobacter xylosoxidans GCA_001299095.1 (cristalzucsd/Achromobacter_xylosoxidans), a genome-scale metabolic model of Achromobacter xylosoxidans: 159 reactions and 31 genes (part 1 of 2).
The model file names no subsystems; reactions are grouped by the subsystem or pathway that their identifiers have in BiGG, VMH, KEGG or MetaCyc, so a group may be only a fragment of its pathway.

- Sn-Glycero-3-phosphocholine + H2O → H+ + Glycerol 3-phosphate + Choline in the cytoplasm. Glycerophosphodiester phosphodiesterase (Glycerophosphocholine) (EC 3.1.4.46, 3.1.4.2), encoded by G_CUI98365__46__1 [CUI98365.1].
- Glycerol 3-phosphate + CDP-1,2-dioctadecanoylglycerol → H+ + CMP + Phosphatidylglycerophosphate (dioctadecanoyl, n-C18:0) in the cytoplasm. Phosphatidylglycerol synthase (n-C18:0) (EC 2.7.8.5), encoded by G_CUJ33828__46__1 [CUJ33828.1].
- H2O + Phosphatidylglycerophosphate (dioctadecanoyl, n-C18:0) → Phosphate + Phosphatidylglycerol (dioctadecanoyl, n-C18:0) in the cytoplasm. Phosphatidylglycerol phosphate phosphatase (n-C18:0) (EC 3.1.3.27), encoded by G_CUI68131__46__1 [CUI68131.1].
- Glycerol 3-phosphate + Cis-tetradec-7-enoyl-[acyl-carrier protein] (n-C14:1) → 1-tetradec-7-enoyl-sn-glycerol 3-phosphate + Acyl carrier protein in the cytoplasm. Glycerol-3-phosphate acyltransferase (C14:1) (EC 2.3.1.15), encoded by G_CUI41177__46__1 [CUI41177.1].
- Cis-tetradec-7-enoyl-[acyl-carrier protein] (n-C14:1) + 1-tetradec-7-enoyl-sn-glycerol 3-phosphate → 1,2-ditetradec-7-enoyl-sn-glycerol 3-phosphate + Acyl carrier protein in the cytoplasm. 1-tetradec-7-enoyl-sn-glycerol 3-phosphate O-acyltransferase (n-C14:1) (EC 2.3.1.51), encoded by G_CUJ44610__46__1 [CUJ44610.1] or G_CUI31210__46__1 [CUI31210.1].
- H+ + 1,2-ditetradec-7-enoyl-sn-glycerol 3-phosphate + CTP → CDP-1,2-ditetradec-7-enoylglycerol + Diphosphate in the cytoplasm. CDP-diacylglycerol synthetase (n-C14:1) (EC 2.7.7.41), encoded by G_CUI95749__46__1 [CUI95749.1].
- Glycerol 3-phosphate + CDP-1,2-ditetradec-7-enoylglycerol → Phosphatidylglycerophosphate (ditetradec-7-enoyl, n-C14:1) + H+ + CMP in the cytoplasm. Phosphatidylglycerol synthase (n-C14:1), encoded by G_CUI79847__46__1 [CUI79847.1].
- Phosphatidylglycerophosphate (ditetradec-7-enoyl, n-C14:1) + H2O → Phosphate + Phosphatidylglycerol (ditetradec-7-enoyl, n-C14:1) in the cytoplasm. Phosphatidylglycerol phosphate phosphatase (n-C14:1), encoded by G_CUI68131__46__1 [CUI68131.1].
- L-Serine + CDP-1,2-ditetradec-7-enoylglycerol → H+ + CMP + Phosphatidylserine (ditetradec-7-enoyl, n-C14:1) in the cytoplasm. Phosphatidylserine syntase (n-C14:1), encoded by G_CUI38066__46__1 [CUI38066.1].
- H+ + Phosphatidylserine (ditetradec-7-enoyl, n-C14:1) → Phosphatidylethanolamine (ditetradec-7-enoyl, n-C14:1) + CO2 in the cytoplasm. Phosphatidylserine decarboxylase (n-C14:1), encoded by G_CUJ00690__46__1 [CUJ00690.1].
- Glycerol 3-phosphate + Cis-octadec-11-enoyl-[acyl-carrier protein] (n-C18:1) → 1-octadec-11-enoyl-sn-glycerol 3-phosphate + Acyl carrier protein in the cytoplasm. Glycerol-3-phosphate acyltransferase (C18:1) (EC 2.3.1.15), encoded by G_CUI41177__46__1 [CUI41177.1].
- 1-octadec-11-enoyl-sn-glycerol 3-phosphate + Cis-octadec-11-enoyl-[acyl-carrier protein] (n-C18:1) → 1,2-dioctadec-11-enoyl-sn-glycerol 3-phosphate + Acyl carrier protein in the cytoplasm. 1-octadec-7-enoyl-sn-glycerol 3-phosphate O-acyltransferase (n-C18:1) (EC 2.3.1.51), encoded by G_CUJ44610__46__1 [CUJ44610.1] or G_CUI31210__46__1 [CUI31210.1].
- H+ + 1,2-dioctadec-11-enoyl-sn-glycerol 3-phosphate + CTP → Diphosphate + CDP-1,2-dioctadec-11-enoylglycerol in the cytoplasm. CDP-diacylglycerol synthetase (n-C18:1) (EC 2.7.7.41), encoded by G_CUI95749__46__1 [CUI95749.1].
- Glycerol 3-phosphate + CDP-1,2-dioctadec-11-enoylglycerol → H+ + CMP + Phosphatidylglycerophosphate (dioctadec-11-enoyl, n-C18:1) in the cytoplasm. Phosphatidylglycerol synthase (n-C18:1) (EC 2.7.8.5), encoded by G_CUJ33828__46__1 [CUJ33828.1].
- H2O + Phosphatidylglycerophosphate (dioctadec-11-enoyl, n-C18:1) → Phosphate + Phosphatidylglycerol (dioctadec-11-enoyl, n-C18:1) in the cytoplasm. Phosphatidylglycerol phosphate phosphatase (n-C18:1) (EC 3.1.3.27), encoded by G_CUI68131__46__1 [CUI68131.1].
- 2 S-Adenosyl-L-methionine + Phosphatidylglycerol (dioctadec-11-enoyl, n-C18:1) → 2 H+ + 2 S-Adenosyl-L-homocysteine + Cyclopropane phosphatidylglycerol (dioctadec-11,12-cyclo-anoyl, n-C18:0 cyclo) in the cytoplasm. Cyclopropane fatty acid synthase (Phosphatidylglycerol, n-C18:0) (EC 2.1.1.79), encoded by G_CUI87045__46__1 [CUI87045.1] or G_CUJ34568__46__1 [CUJ34568.1].
- L-Serine + CDP-1,2-dioctadec-11-enoylglycerol → H+ + Phosphatidylserine (dioctadec-11-enoyl, n-C18:1) + CMP in the cytoplasm. Phosphatidylserine syntase (n-C18:1) (EC 2.7.8.8), encoded by G_CUI38066__46__1 [CUI38066.1].
- H+ + Phosphatidylserine (dioctadec-11-enoyl, n-C18:1) → Phosphatidylethanolamine (dioctadec-11-enoyl, n-C18:1) + CO2 in the cytoplasm. Phosphatidylserine decarboxylase (n-C18:1) (EC 4.1.1.65), encoded by G_CUJ00690__46__1 [CUJ00690.1].
- 2 S-Adenosyl-L-methionine + Phosphatidylethanolamine (dioctadec-11-enoyl, n-C18:1) → 2 H+ + 2 S-Adenosyl-L-homocysteine + Cyclopropane phosphatidylethanolamine (dioctadec-11,12-cyclo-anoyl, n-C18:0 cyclo) in the cytoplasm. Cyclopropane fatty acid synthase (Phosphatidylethanolamine, n-C18:0) (EC 2.1.1.79), encoded by G_CUI87045__46__1 [CUI87045.1] or G_CUJ34568__46__1 [CUJ34568.1].
- Glycerol 3-phosphate + Myristoyl-ACP (n-C14:0ACP) → 1-tetradecanoyl-sn-glycerol 3-phosphate + Acyl carrier protein in the cytoplasm. Glycerol-3-phosphate acyltransferase (C14:0) (EC 2.3.1.15), encoded by G_CUI41100__46__1 [CUI41100.1].
- 1-tetradecanoyl-sn-glycerol 3-phosphate + Myristoyl-ACP (n-C14:0ACP) → 1,2-ditetradecanoyl-sn-glycerol 3-phosphate + Acyl carrier protein in the cytoplasm. 1-tetradecanoyl-sn-glycerol 3-phosphate O-acyltransferase (n-C14:0) (EC 2.3.1.51), encoded by G_CUJ44610__46__1 [CUJ44610.1] or G_CUI31210__46__1 [CUI31210.1].
- H+ + CTP + 1,2-ditetradecanoyl-sn-glycerol 3-phosphate → CDP-1,2-ditetradecanoylglycerol + Diphosphate in the cytoplasm. CDP-diacylglycerol synthetase (n-C14:0) (EC 2.7.7.41), encoded by G_CUI95749__46__1 [CUI95749.1].
- Glycerol 3-phosphate + CDP-1,2-ditetradecanoylglycerol → H+ + Phosphatidylglycerophosphate (ditetradecanoyl, n-C14:0) + CMP in the cytoplasm. Phosphatidylglycerol synthase (n-C14:0), encoded by G_CUJ33828__46__1 [CUJ33828.1].
- Phosphatidylglycerophosphate (ditetradecanoyl, n-C14:0) + H2O → Phosphate + Phosphatidylglycerol (ditetradecanoyl, n-C14:0) in the cytoplasm. Phosphatidylglycerol phosphate phosphatase (n-C14:0), encoded by G_CUI68131__46__1 [CUI68131.1].
- Glycerol 3-phosphate + Palmitoyl-ACP (n-C16:0ACP) → 1-hexadecanoyl-sn-glycerol 3-phosphate + Acyl carrier protein in the cytoplasm. Glycerol-3-phosphate acyltransferase (C16:0) (EC 2.3.1.15), encoded by G_CUI41177__46__1 [CUI41177.1].
- 1-hexadecanoyl-sn-glycerol 3-phosphate + Palmitoyl-ACP (n-C16:0ACP) → 1,2-dihexadecanoyl-sn-glycerol 3-phosphate + Acyl carrier protein in the cytoplasm. 1-hexadecanoyl-sn-glycerol 3-phosphate O-acyltransferase (n-C16:0) (EC 2.3.1.51), encoded by G_CUJ44610__46__1 [CUJ44610.1] or G_CUI31210__46__1 [CUI31210.1].
- 1,2-dihexadecanoyl-sn-glycerol 3-phosphate + H+ + CTP → Diphosphate + CDP-1,2-dihexadecanoylglycerol in the cytoplasm. CDP-diacylglycerol synthetase (n-C16:0) (EC 2.7.7.41), encoded by G_CUI95749__46__1 [CUI95749.1].
- Glycerol 3-phosphate + CDP-1,2-dihexadecanoylglycerol → H+ + Phosphatidylglycerophosphate (dihexadecanoyl, n-C16:0) + CMP in the cytoplasm. Phosphatidylglycerol synthase (n-C16:0) (EC 2.7.8.5), encoded by G_CUJ33828__46__1 [CUJ33828.1].
- Phosphatidylglycerophosphate (dihexadecanoyl, n-C16:0) + H2O → Phosphate + Phosphatidylglycerol (dihexadecanoyl, n-C16:0) in the cytoplasm. Phosphatidylglycerol phosphate phosphatase (n-C16:0) (EC 3.1.3.27), encoded by G_CUI68131__46__1 [CUI68131.1].
- L-Serine + CDP-1,2-dihexadecanoylglycerol → H+ + Phosphatidylserine (dihexadecanoyl, n-C16:0) + CMP in the cytoplasm. Phosphatidylserine syntase (n-C16:0) (EC 2.7.8.8), encoded by G_CUI38066__46__1 [CUI38066.1].
- H+ + Phosphatidylserine (dihexadecanoyl, n-C16:0) → Phosphatidylethanolamine (dihexadecanoyl, n-C16:0) + CO2 in the cytoplasm. Phosphatidylserine decarboxylase (n-C16:0) (EC 4.1.1.65), encoded by G_CUJ00690__46__1 [CUJ00690.1].
- Glycerol 3-phosphate + Cis-hexadec-9-enoyl-[acyl-carrier protein] (n-C16:1) → 1-hexadec-9-enoyl-sn-glycerol 3-phosphate + Acyl carrier protein in the cytoplasm. Glycerol-3-phosphate acyltransferase (C16:1) (EC 2.3.1.15), encoded by G_CUI41177__46__1 [CUI41177.1].
- Cis-hexadec-9-enoyl-[acyl-carrier protein] (n-C16:1) + 1-hexadec-9-enoyl-sn-glycerol 3-phosphate → 1,2-dihexadec-9-enoyl-sn-glycerol 3-phosphate + Acyl carrier protein in the cytoplasm. 1-hexadec-7-enoyl-sn-glycerol 3-phosphate O-acyltransferase (n-C16:1) (EC 2.3.1.51), encoded by G_CUJ44610__46__1 [CUJ44610.1] or G_CUI31210__46__1 [CUI31210.1].
- H+ + CTP + 1,2-dihexadec-9-enoyl-sn-glycerol 3-phosphate → CDP-1,2-dihexadec-9-enoylglycerol + Diphosphate in the cytoplasm. CDP-diacylglycerol synthetase (n-C16:1) (EC 2.7.7.41), encoded by G_CUI95749__46__1 [CUI95749.1].
- CDP-1,2-dihexadec-9-enoylglycerol + L-Serine → H+ + Phosphatidylserine (dihexadec-9-enoyl, n-C16:1) + CMP in the cytoplasm. Phosphatidylserine syntase (n-C16:1) (EC 2.7.8.8), encoded by G_CUI38066__46__1 [CUI38066.1].
- H+ + Phosphatidylserine (dihexadec-9-enoyl, n-C16:1) → Phosphatidylethanolamine (dihexadec-9enoyl, n-C16:1) + CO2 in the cytoplasm. Phosphatidylserine decarboxylase (n-C16:1) (EC 4.1.1.65), encoded by G_CUJ00690__46__1 [CUJ00690.1].
- 2 S-Adenosyl-L-methionine + Phosphatidylethanolamine (dihexadec-9enoyl, n-C16:1) → 2 H+ + Cyclopropane phosphatidylethanolamine (dihexadec-9,10-cyclo-anoyl, n-C16:0 cyclo) + 2 S-Adenosyl-L-homocysteine in the cytoplasm. Cyclopropane fatty acid synthase (Phosphatidylethanolamine, n-C16:0) (EC 2.1.1.79), encoded by G_CUI87045__46__1 [CUI87045.1] or G_CUJ34568__46__1 [CUJ34568.1].
- CDP-1,2-dihexadec-9-enoylglycerol + Glycerol 3-phosphate → H+ + Phosphatidylglycerophosphate (dihexadec-9-enoyl, n-C16:1) + CMP in the cytoplasm. Phosphatidylglycerol synthase (n-C16:1) (EC 2.7.8.5), encoded by G_CUJ33828__46__1 [CUJ33828.1].
- Phosphatidylglycerophosphate (dihexadec-9-enoyl, n-C16:1) + H2O → Phosphatidylglycerol (dihexadec-9-enoyl, n-C16:1) + Phosphate in the cytoplasm. Phosphatidylglycerol phosphate phosphatase (n-C16:1) (EC 3.1.3.27), encoded by G_CUI68131__46__1 [CUI68131.1].
- Phosphatidylglycerol (dihexadec-9-enoyl, n-C16:1) + 2 S-Adenosyl-L-methionine → 2 H+ + 2 S-Adenosyl-L-homocysteine + Cyclopropane phosphatidylglycerol (dihexadec-9,10-cyclo-anoyl, n-C16:0 cyclo) in the cytoplasm. Cyclopropane fatty acid synthase (Phosphatidylglycerol, n-C16:0) (EC 2.1.1.79), encoded by G_CUI87045__46__1 [CUI87045.1] or G_CUJ34568__46__1 [CUJ34568.1].
- Glycerol 3-phosphate + Dodecanoyl-ACP (n-C12:0ACP) → 1-dodecanoyl-sn-glycerol 3-phosphate + Acyl carrier protein in the cytoplasm. Glycerol-3-phosphate acyltransferase (C12:0) (EC 2.3.1.15), encoded by G_CUI41177__46__1 [CUI41177.1].
- Dodecanoyl-ACP (n-C12:0ACP) + 1-dodecanoyl-sn-glycerol 3-phosphate → 1,2-didodecanoyl-sn-glycerol 3-phosphate + Acyl carrier protein in the cytoplasm. 1-tetradecanoyl-sn-glycerol 3-phosphate O-acyltransferase (n-C12:0) (EC 2.3.1.51), encoded by G_CUJ44610__46__1 [CUJ44610.1] or G_CUI31210__46__1 [CUI31210.1].
- H+ + CTP + 1,2-didodecanoyl-sn-glycerol 3-phosphate → CDP-1,2-didodecanoylglycerol + Diphosphate in the cytoplasm. CDP-diacylglycerol synthetase (n-C12:0) (EC 2.7.7.41), encoded by G_CUI95749__46__1 [CUI95749.1].
- CDP-1,2-didodecanoylglycerol + Glycerol 3-phosphate → H+ + CMP + Phosphatidylglycerophosphate (didodecanoyl, n-C12:0) in the cytoplasm. Phosphatidylglycerol synthase (n-C12:0) (EC 2.7.8.5), encoded by G_CUJ33828__46__1 [CUJ33828.1].
- H2O + Phosphatidylglycerophosphate (didodecanoyl, n-C12:0) → Phosphate + Phosphatidylglycerol (didodecanoyl, n-C12:0) in the cytoplasm. Phosphatidylglycerol phosphate phosphatase (n-C14:0) (EC 3.1.3.27), encoded by G_CUI68131__46__1 [CUI68131.1].
- CDP-1,2-didodecanoylglycerol + L-Serine → H+ + Phosphatidylserine (didodecanoyl, n-C12:0) + CMP in the cytoplasm. Phosphatidylserine syntase (n-C12:0) (EC 2.7.8.8), encoded by G_CUI38066__46__1 [CUI38066.1].
- H+ + Phosphatidylserine (didodecanoyl, n-C12:0) → Phosphatidylethanolamine (didodecanoyl, n-C12:0) + CO2 in the cytoplasm. Phosphatidylserine decarboxylase (n-C12:0) (EC 4.1.1.65), encoded by G_CUJ00690__46__1 [CUJ00690.1].
- Glycerol 3-phosphate + Dodecanoly-phosphate (n-C12:0) → H+ + Phosphate + 1-dodecanoyl-sn-glycerol 3-phosphate in the cytoplasm. Acyl-phosphate:glycerol-3-phosphate acyltransferase (C12:0), encoded by G_CUI98037__46__1 [CUI98037.1].
- Glycerol 3-phosphate + Octadecanoyl-phosphate (n-C18:0) → H+ + Phosphate + 1-octadecanoyl-sn-glycerol 3-phosphate in the cytoplasm. Acyl-phosphate:glycerol-3-phosphate acyltransferase (C18:0), encoded by G_CUI98037__46__1 [CUI98037.1].
- Octadecanoyl-ACP (n-C18:0ACP) + 1-octadecanoyl-sn-glycerol 3-phosphate → 1,2-dioctadecanoyl-sn-glycerol 3-phosphate + Acyl carrier protein in the cytoplasm. 1-octadecanoyl-sn-glycerol 3-phosphate O-acyltransferase (n-C18:0) (EC 2.3.1.51), encoded by G_CUJ44610__46__1 [CUJ44610.1] or G_CUI31210__46__1 [CUI31210.1].
- H+ + CTP + 1,2-dioctadecanoyl-sn-glycerol 3-phosphate → CDP-1,2-dioctadecanoylglycerol + Diphosphate in the cytoplasm. CDP-diacylglycerol synthetase (n-C18:0) (EC 2.7.7.41), encoded by G_CUI95749__46__1 [CUI95749.1].
- L-Serine + CDP-1,2-dioctadecanoylglycerol → H+ + Phosphatidylserine (dioctadecanoyl, n-C18:0) + CMP in the cytoplasm. Phosphatidylserine syntase (n-C18:0) (EC 2.7.8.8), encoded by G_CUI38066__46__1 [CUI38066.1].
- H+ + Phosphatidylserine (dioctadecanoyl, n-C18:0) → Phosphatidylethanolamine (dioctadecanoyl, n-C18:0) + CO2 in the cytoplasm. Phosphatidylserine decarboxylase (n-C18:0) (EC 4.1.1.65), encoded by G_CUJ00690__46__1 [CUJ00690.1].
- Glycerol 3-phosphate + Hexadecanoyl-phosphate (n-C16:1) → H+ + Phosphate + 1-hexadec-9-enoyl-sn-glycerol 3-phosphate in the cytoplasm. Acyl-phosphate:glycerol-3-phosphate acyltransferase (C16:1), encoded by G_CUI98037__46__1 [CUI98037.1].
- Glycerol 3-phosphate + Hexadecanoyl-phosphate (n-C16:0) → H+ + 1-hexadecanoyl-sn-glycerol 3-phosphate + Phosphate in the cytoplasm. Acyl-phosphate:glycerol-3-phosphate acyltransferase (C16:0), encoded by G_CUI98037__46__1 [CUI98037.1].
- Glycerol 3-phosphate + Octadecanoyl-phosphate (n-C18:1) → 1-octadec-11-enoyl-sn-glycerol 3-phosphate + H+ + Phosphate in the cytoplasm. Acyl-phosphate:glycerol-3-phosphate acyltransferase (C18:1), encoded by G_CUI98037__46__1 [CUI98037.1].
- Glycerol 3-phosphate + Tetradecanoyl-phosphate (n-C14:1) → H+ + Phosphate + 1-tetradec-7-enoyl-sn-glycerol 3-phosphate in the cytoplasm. Acyl-phosphate:glycerol-3-phosphate acyltransferase (C14:1), encoded by G_CUI98037__46__1 [CUI98037.1].
- Glycerol 3-phosphate + Tetradecanoyl-phosphate (n-C14:0) → H+ + Phosphate + 1-tetradecanoyl-sn-glycerol 3-phosphate in the cytoplasm. Acyl-phosphate:glycerol-3-phosphate acyltransferase (C14:0), encoded by G_CUI98037__46__1 [CUI98037.1].
- Glycerol 3-phosphate + Octadecanoyl-ACP (n-C18:0ACP) → 1-octadecanoyl-sn-glycerol 3-phosphate + Acyl carrier protein in the cytoplasm. Glycerol-3-phosphate acyltransferase (C18:0) (EC 2.3.1.15), encoded by G_CUI98037__46__1 [CUI98037.1].
- H2O + Sn-Glycero-3-phospho-1-inositol → H+ + Glycerol 3-phosphate + Myo-Inositol in the cytoplasm. Glycerophosphodiester phosphodiesterase (Glycerophosphoinositol) (EC 3.1.4.44), encoded by G_CUI98365__46__1 [CUI98365.1].
- H2O + Sn-Glycero-3-phosphocholine → H+ + Choline + Glycerol 3-phosphate in the periplasm. Glycerophosphodiester phosphodiesterase (Glycerophosphocholine) (EC 3.1.4.46, 3.1.4.2), encoded by G_CUI98365__46__1 [CUI98365.1].
- H2O + Glycerophosphoserine → H+ + L-Serine + Glycerol 3-phosphate in the periplasm. Glycerophosphodiester phosphodiesterase (Glycerophosphoserine) (EC 3.1.4.46), encoded by G_CUI98365__46__1 [CUI98365.1].
- Glycerophosphoglycerol + H2O → H+ + Glycerol 3-phosphate + Glycerol in the cytoplasm. Glycerophosphodiester phosphodiesterase (Glycerophosphoglycerol) (EC 3.1.4.46), encoded by G_CUI98365__46__1 [CUI98365.1].
- H2O + 2-Acyl-sn-glycero-3-phosphoethanolamine (n-C18:0) → H+ + Octadecanoate (n-C18:0) + Sn-Glycero-3-phosphoethanolamine in the cytoplasm. Lysophospholipase L2 (2-acylglycerophosphoethanolamine, n-C18:0) (EC 3.1.1.5), encoded by G_CUJ41414__46__1 [CUJ41414.1].
- Sn-Glycero-3-phosphoethanolamine + H2O → H+ + Glycerol 3-phosphate + Ethanolamine in the cytoplasm. Glycerophosphodiester phosphodiesterase (Glycerophosphoethanolamine) (EC 3.1.4.46, 3.1.4.2), encoded by G_CUI98365__46__1 [CUI98365.1].
- Octadecanoate (n-C18:0) + 2-Acyl-sn-glycero-3-phosphoglycerol (n-C18:0) + ATP → Diphosphate + Phosphatidylglycerol (dioctadecanoyl, n-C18:0) + AMP in the cytoplasm. 2-acyl-glycerophospho-glycerol acyltransferase (n-C18:0), encoded by G_CUJ44347__46__1 [CUJ44347.1].
- Octadecanoate (n-C18:0) + ATP + 2-Acyl-sn-glycero-3-phosphoethanolamine (n-C18:0) → Diphosphate + Phosphatidylethanolamine (dioctadecanoyl, n-C18:0) + AMP in the cytoplasm. 2-acyl-glycerophospho-ethanolamine acyltransferase (n-C18:0) (EC 2.3.1.40), encoded by G_CUI30356__46__1 [CUI30356.1] or G_CUJ23070__46__1 [CUJ23070.1] or G_CUJ34221__46__1 [CUJ34221.1] or G_CUI63342__46__1 [CUI63342.1] or G_CUI73806__46__1 [CUI73806.1] or G_CUJ44347__46__1 [CUJ44347.1].
- Applipoprotein + Phosphatidylethanolamine (dihexadecanoyl, n-C16:0) → Lipoprotein + 2-Acyl-sn-glycero-3-phosphoethanolamine (n-C16:0) in the periplasm. Apolipoprotein N-acyltransferase (phosphatidylethanolamine, periplasm), encoded by G_CUJ27831__46__1 [CUJ27831.1].
- H2O + Phosphatidylglycerophosphate (ditetradecanoyl, n-C14:0) → Phosphatidylglycerol (ditetradecanoyl, n-C14:0) + Phosphate in the periplasm. Phosphatidylglycerol phosphate phosphatase (periplasm, n-C14:0), encoded by G_CUI68131__46__1 [CUI68131.1].
- 2 Phosphatidylglycerol (ditetradecanoyl, n-C14:0) ⇌ Cardiolipin (tetratetradecanoyl, n-C14:0) + Glycerol in the periplasm. Cardiolipin synthase (periplasmic, n-C14:0), encoded by G_CUJ28798__46__1 [CUJ28798.1] or G_CUI79883__46__1 [CUI79883.1] or G_CUJ31903__46__1 [CUJ31903.1].
- 2 Phosphatidylglycerol (dioctadec-11-enoyl, n-C18:1) ⇌ Glycerol + Cardiolipin (tetraoctadec-11-enoyl, n-C18:1) in the periplasm. Cardiolipin synthase (periplasmic, n-C18:1), encoded by G_CUJ28798__46__1 [CUJ28798.1] or G_CUJ31903__46__1 [CUJ31903.1].
- 2 Phosphatidylglycerol (ditetradec-7-enoyl, n-C14:1) ⇌ Cardiolipin (tetratetradec-7-enoyl, n-C14:1) + Glycerol in the periplasm. Cardiolipin synthase (periplasmic, n-C14:1), encoded by G_CUJ28798__46__1 [CUJ28798.1] or G_CUI79883__46__1 [CUI79883.1] or G_CUJ31903__46__1 [CUJ31903.1].
- 2 Phosphatidylglycerol (dihexadec-9-enoyl, n-C16:1) ⇌ Glycerol + Cardiolipin (tetrahexadec-9-enoyl, n-C16:1) in the periplasm. Cardiolipin synthase (periplasmic, n-C16:1), no gene assigned.
- H2O + Cardiolipin (tetrahexadec-9-enoyl, n-C16:1) → H+ + 1,2-dihexadec-9-enoyl-sn-glycerol 3-phosphate + Phosphatidylglycerol (dihexadec-9-enoyl, n-C16:1) in the periplasm. Cardiolipin hydrolase (periplasm, n-C16:1), no gene assigned.
- 2 Phosphatidylglycerol (dioctadecanoyl, n-C18:0) ⇌ Glycerol + Cardiolipin (tetraoctadecanoyl, n-C18:0) in the periplasm. Cardiolipin synthase (periplasmic, n-C18:0), encoded by G_CUJ28798__46__1 [CUJ28798.1].
- 2 Phosphatidylglycerol (didodecanoyl, n-C12:0) ⇌ Cardiolipin (tetradodecanoyl, n-C12:0) + Glycerol in the periplasm. Cardiolipin synthase (periplasmic, n-C12:0), encoded by G_CUJ28798__46__1 [CUJ28798.1].
- 2 Phosphatidylglycerol (dihexadecanoyl, n-C16:0) ⇌ Glycerol + Cardiolipin (tetrahexadecanoyl, n-C16:0) in the periplasm. Cardiolipin synthase (periplasmic, n-C16:0), encoded by G_CUJ28798__46__1 [CUJ28798.1].
- H2O + Phosphatidylglycerophosphate (ditetradec-7-enoyl, n-C14:1) → Phosphatidylglycerol (ditetradec-7-enoyl, n-C14:1) + Phosphate in the periplasm. Phosphatidylglycerol phosphate phosphatase (periplasm, n-C14:1), encoded by G_CUI68131__46__1 [CUI68131.1].
- H2O + Phosphatidylglycerol (ditetradec-7-enoyl, n-C14:1) → H+ + Tetradecenoate (n-C14:1) + 1-Acyl-sn-glycero-3-phosphoglycerol (n-C14:1) in the periplasm. Phospholipase A2 (phosphatidylglycerol, n-C14:1) (periplasm), encoded by G_CUJ32706__46__1 [CUJ32706.1].
- H2O + 1-Acyl-sn-glycero-3-phosphoglycerol (n-C14:1) → H+ + Tetradecenoate (n-C14:1) + Glycerophosphoglycerol in the periplasm. Lysophospholipase L1 (2-acylglycerophosphoglycerol, n-C14:1) (periplasm), encoded by G_CUI98430__46__1 [CUI98430.1].
- H2O + Glycerophosphoglycerol → H+ + Glycerol + Glycerol 3-phosphate in the periplasm. Glycerophosphodiester phosphodiesterase (Glycerophosphoglycerol) (EC 3.1.4.46), encoded by G_CUI98365__46__1 [CUI98365.1].

Subsystem: Glycerophospholipid metabolism